Biosynthesis of steroids in Bacillus subtilis subsp. subtilis str. 168
Subsystem of iBsu1147R (tibbdc/ECMpy), a genome-scale metabolic model of Bacillus subtilis subsp. subtilis str. 168. It holds 3 reactions and 4 genes.
The model file names no subsystems; reactions are grouped by the subsystem or pathway that their identifiers have in BiGG, VMH, KEGG or MetaCyc, so a group may be only a fragment of its pathway.

reaction | equation | compartment | EC | gene rule | PMID
IDIh: Isopentenyl-diphosphate delta-isomerase, FMN-dependent (EC 5.3.3.2) | Isopentenyl diphosphate <=> Dimethylallyl diphosphate | cytosol | 5.3.3.2 | fni | -
GGPS_1: Heptaprenyl diphosphate synthase component II (EC 2.5.1.30);Heptaprenyl diphosphate synthase component I (EC 2.5.1.30)(BSU22760) | trans,trans-Farnesyl diphosphate + Isopentenyl diphosphate => Geranylgeranyl diphosphate + Pyrophosphate | cytosol | 2.5.1.30 | hepT and hepS | -
HDS: 1-hydroxy-2-methyl-2-(E)-butenyl 4-diphosphate synthase (EC 1.17.4.3) | 2-C-Methyl-D-erythritol 2,4-cyclodiphosphate + Protein dithiol => 1-Hydroxy-2-methyl-2-butenyl 4-diphosphate + H2O + Protein disulfide | cytosol | 1.17.7.1 | ispG | -

Genes: fni, hepT, hepS, ispG